metacyc:L-arginine degradation VIII (arginine oxidase pathway) in Pseudomonas putida KT2440
Subsystem of Pseudomonas putida KT2440 merged with RP_model_1_4 (brsynth/rptools), a genome-scale metabolic model of Pseudomonas putida KT2440. It holds 3 reactions and 3 genes.

reaction | equation | compartment | EC | gene rule | PMID
RD2D08FFF | H(+) + 5-guanidino-2-oxopentanoate => CO2 + 4-guanidinobutanal | cytoplasm | 4.1.1.75 | Q88N22_PSEPK | -
R43708B72 | 4-guanidinobutanal + H2O + NAD(+) => 2 H(+) + NADH + 4-guanidinobutanoate | cytoplasm | 1.2.1.54 | Q88CA3_PSEPK | -
R3F8608DC | 4-guanidinobutanoate + H2O => urea + 4-aminobutanoate | cytoplasm | 3.5.3.7 | Q88EE2_PSEPK | -

Genes: Q88EE2_PSEPK, Q88CA3_PSEPK, Q88N22_PSEPK